One subsystem of BV (cumbof/muODE), a genome-scale metabolic model of an organism or community that the file does not name: 42 reactions and 2 genes.

1. 2,5-dioxopentanoate:NADP+ 5-oxidoreductase, EC 1.2.1.3
   H2O + NADP + 2,5-Dioxopentanoate <-> 2 H+ + NADPH + 2-Oxoglutarate  (cytosol)
   Genes: CP000139_1_1821

2. Acetaldehyde:NAD+ oxidoreductase, EC 1.2.1.3
   H2O + NAD + Acetaldehyde -> 2 H+ + NADH + Acetate  (cytosol)
   Genes: CP000139_1_1821

3. 3-aminopropanal:NAD+ oxidoreductase, EC 1.2.1.3
   2 H+ + NADH + beta-Alanine <-> H2O + NAD + 3-Aminopropanal  (cytosol)
   Genes: CP000139_1_1821

4. D-Glyceraldehyde:NAD+ oxidoreductase, EC 1.2.1.3
   H2O + NAD + D-Glyceraldehyde -> 2 H+ + NADH + Glycerate  (cytosol)
   Genes: CP000139_1_1821

5. 4-Aminobutyraldehyde:NAD+ oxidoreductase, EC 1.2.1.3
   H2O + NADP + 4-Aminobutanal -> 2 H+ + NADPH + GABA  (cytosol)
   Genes: CP000139_1_1821

6. Tryptamine:oxygen oxidoreductase(deaminating)(flavin-containing), EC 1.4.3.4
   H2O + O2 + Tryptamine -> NH3 + H2O2 + Indoleacetaldehyde  (cytosol)
   Genes: CP000139_1_1076

7. Indole-3-acetaldehyde:NAD+ oxidoreductase, EC 1.2.1.3
   H2O + NAD + Indoleacetaldehyde <-> 2 H+ + NADH + Indoleacetate  (cytosol)
   Genes: CP000139_1_1821

8. Tyramine:oxygen oxidoreductase(deaminating)(flavin-containing), EC 1.4.3.4
   H2O + O2 + Tyramine -> NH3 + H2O2 + 4-Hydroxyphenylacetaldehyde  (cytosol)
   Genes: CP000139_1_1076

9. 4-Hydroxyphenylacetaldehyde:NAD+ oxidoreductase, EC 1.2.1.29
   H2O + NAD + 4-Hydroxyphenylacetaldehyde <-> 2 H+ + NADH + 4-Hydroxyphenylacetate  (cytosol)
   Genes: CP000139_1_1821

10. Aminoacetone:oxygen oxidoreductase(deaminating)(flavin-containing), EC 1.4.3.4
   H2O + O2 + Aminoacetone -> NH3 + 2-Oxopropanal + H2O2  (cytosol)
   Genes: CP000139_1_1076

11. 4-[(1R)-2-Amino-1-hydroxyethyl]-1,2-benzenediol:oxygen oxidoreductase(deaminating)(flavin-containing), EC 1.4.3.4
   H2O + O2 + Arterenol -> NH3 + H2O2 + 3,4-Dihydroxymandelaldehyde  (cytosol)
   Genes: CP000139_1_1076

12. 3,4-Dihydroxymandelaldehyde:NAD+ oxidoreductase, EC 1.2.1.3
   H2O + NAD + 3,4-Dihydroxymandelaldehyde <-> 2 H+ + NADH + Dihydroxymandelic acid  (cytosol)
   Genes: CP000139_1_1821

13. 4-aminobutanal:NAD+ 1-oxidoreductase, EC 1.2.1.3
   H2O + NAD + 4-Aminobutanal -> 2 H+ + NADH + GABA  (cytosol)
   Genes: CP000139_1_1821

14. Phenethylamine:oxygen oxidoreductase (deaminating), EC 1.4.3.4
   H2O + O2 + Phenethylamine -> NH3 + H2O2 + alpha-Tolualdehyde  (cytosol)
   Genes: CP000139_1_1076

15. 5-Hydroxytryptamine:oxygen oxidoreductase(deaminating)(flavin-containing), EC 1.4.3.4
   H2O + O2 + Serotonin -> NH3 + H2O2 + 5-Hydroxyindoleacetaldehyde  (cytosol)
   Genes: CP000139_1_1076

16. 5-Hydroxyindoleacetaldehyde:NAD+ oxidoreductase, EC 1.2.1.3
   H2O + NAD + 5-Hydroxyindoleacetaldehyde <-> 2 H+ + NADH + 5-Hydroxyindoleacetate  (cytosol)
   Genes: CP000139_1_1821

17. 4-[(1R)-1-Hydroxy-2-(methylamino)ethyl]-1,2-benzenediol:oxygen oxidoreductase(deaminating)(flavin-containing), EC 1.4.3.4
   H2O + O2 + L-Adrenaline -> H2O2 + 3,4-Dihydroxymandelaldehyde + Methanamine  (cytosol)
   Genes: CP000139_1_1076

18. 2-Propyn-1-al:NAD+ oxidoreductase, EC 1.2.1.3
   H2O + NAD + 2-Propyn-1-al <-> 2 H+ + NADH + Propynoate  (cytosol)
   Genes: CP000139_1_1821

19. D-Glucuronolactone:NAD+ oxidoreductase, EC 1.2.1.3
   2 H2O + NAD + Glucurone -> 3 H+ + NADH + D-Glucarate  (cytosol)
   Genes: CP000139_1_1821

20. 4-Trimethylammoniobutanal:NAD+ 1-oxidoreductase, EC 1.2.1.3
   H2O + NAD + 4-Trimethylammoniobutanal <-> 2 H+ + NADH + gamma-butyrobetaine  (cytosol)
   Genes: CP000139_1_1821

21. (S)-Methylmalonate semialdehyde:NAD+ oxidoreductase, EC 1.2.1.3
   H2O + NAD + 3-Oxo-2-methylpropanoate <-> 2 H+ + NADH + Methylmalonate  (cytosol)
   Genes: CP000139_1_1821

22. N-Acetylputrescine:oxygen oxidoreductase(deaminating)(flavin-containing), EC 1.4.3.4
   H2O + O2 + N-Acetylputrescine -> NH3 + H2O2 + N4-Acetylaminobutanal  (cytosol)
   Genes: CP000139_1_1076

23. N4-Acetylaminobutanal:NAD+ oxidoreductase, EC 1.2.1.3
   H2O + NAD + N4-Acetylaminobutanal <-> 2 H+ + NADH + 4-Acetamidobutanoate  (cytosol)
   Genes: CP000139_1_1821

24. Imidazole acetaldehyde:NAD+ oxidoreductase, EC 1.2.1.3
   H2O + NAD + Imidazole acetaldehyde <-> 2 H+ + NADH + 4-Imidazoleacetate  (cytosol)
   Genes: CP000139_1_1821

25. 4-(2-Aminoethyl)-1,2-benzenediol:oxygen oxidoreductase(deaminating)(flavin-containing), EC 1.4.3.4
   H2O + O2 + Dopamine -> NH3 + H2O2 + Protocatechuatealdehyde  (cytosol)
   Genes: CP000139_1_1076

26. 3,4-Dihydroxyphenylacetaldehyde:NAD+ oxidoreductase, EC 1.2.1.29
   H2O + NAD + Protocatechuatealdehyde <-> 2 H+ + NADH + Homoprotocatechuate  (cytosol)
   Genes: CP000139_1_1821

27. 3alpha,7alpha-Dihydroxy-5beta-cholestan-26-al:NAD+ oxidoreductase, EC 1.2.1.3
   H2O + NAD + 3alpha,7alpha-Dihydroxy-5beta-cholestan-26-al <-> 2 H+ + NADH + 3alpha,7alpha-Dihydroxy-5beta-cholestanate  (cytosol)
   Genes: CP000139_1_1821

28. N-Methylhistamine:oxygen oxidoreductase (deaminating) (copper-containing), EC 1.4.3.4
   H2O + O2 + 3-Methylhistamine -> NH3 + H2O2 + Methylimidazoleacetaldehyde  (cytosol)
   Genes: CP000139_1_1076

29. 3-Methoxytyramine:oxygen oxidoreductase (deaminating) (copper-containing), EC 1.4.3.4
   H2O + O2 + 3-Methoxytyramine -> NH3 + H2O2 + 3-Methoxy-4-hydroxyphenylacetaldehyde  (cytosol)
   Genes: CP000139_1_1076

30. L-Normetanephrine:oxygen oxidoreductase (deaminating) (copper-containing), EC 1.4.3.4
   H2O + O2 + L-Normetanephrine -> NH3 + H2O2 + 3-Methoxy-4-hydroxyphenylglycolaldehyde  (cytosol)
   Genes: CP000139_1_1076

31. 3-Methoxy-4-hydroxyphenylglycolaldehyde:NAD+ oxidoreductase, EC 1.2.1.3
   H2O + NAD + 3-Methoxy-4-hydroxyphenylglycolaldehyde <-> 2 H+ + NADH + Vanillylmandelic acid  (cytosol)
   Genes: CP000139_1_1821

32. L-Metanephrine:oxygen oxidoreductase (deaminating) (flavin-containing), EC 1.4.3.4
   H2O + O2 + L-Metanephrine -> H2O2 + Methanamine + 3-Methoxy-4-hydroxyphenylglycolaldehyde  (cytosol)
   Genes: CP000139_1_1076

33. 3-Hydroxykynurenamine:oxygen oxidoreductase(deaminating)(flavin-containing), EC 1.4.3.4
   O2 + 3-Hydroxykynurenamine -> NH3 + H2O2 + Quinoline-4,8-diol  (cytosol)
   Genes: CP000139_1_1076

34. 5-Hydroxykynurenamine:oxygen oxidoreductase(deaminating)(flavin-containing), EC 1.4.3.4
   O2 + 5-Hydroxykynurenamine -> NH3 + H2O2 + Quinoline-4,6-diol  (cytosol)
   Genes: CP000139_1_1076

35. Chloroacetaldehyde:NAD+ oxidoreductase, EC 1.2.1.3
   H2O + NAD + 2-Chloroethanal <-> 2 H+ + NADH + Chloroacetic acid  (cytosol)
   Genes: CP000139_1_1821

36. Aldehyde:NAD+ oxidoreductase, EC 1.2.1.3
   H2O + NAD + Perillaldehyde <-> 2 H+ + NADH + Perillic acid  (cytosol)
   Genes: CP000139_1_1821

37. 1-octanal dehydrogenase (NAD+), EC 1.2.1.3
   H2O + NAD + octanal <-> 2 H+ + NADH + octanoate  (cytosol)
   Genes: CP000139_1_1821

38. fatty aldehyde dehydrogenase, EC 1.2.1.3
   H2O + NAD + 1-Octanal <-> 2 H+ + NADH + octanoate  (cytosol)
   Genes: CP000139_1_1821

39. didemethylcitalopram:oxygen oxidoreductase(deaminating)(flavin-containing), EC 1.4.3.4
   H2O + O2 + Didemethylcitalopram -> NH3 + H2O2 + Citalopram aldehyde  (cytosol)
   Genes: CP000139_1_1076

40. Citalopram:oxygen oxidoreductase(deaminating)(flavin-containing), EC 1.4.3.4
   H2O + O2 + Citalopram -> H2O2 + Citalopram aldehyde + (CH3)2NH  (cytosol)
   Genes: CP000139_1_1076

41. Demethylcitalopram:oxygen oxidoreductase(deaminating)(flavin-containing), EC 1.4.3.4
   H2O + O2 + Demethylcitalopram -> H2O2 + Methanamine + Citalopram aldehyde  (cytosol)
   Genes: CP000139_1_1076

42. 3-Butyn-1-al:NAD+ oxidoreductase, EC 1.2.1.3
   H2O + NAD + 3-Butyn-1-al <-> 2 H+ + NADH + 3-Butynoate  (cytosol)
   Genes: CP000139_1_1821

Subsystem: aromatic biogenic amine degradation (bacteria)